Amino sugar and nucleotide sugar metabolism - Endosymbiont of Bathymodiolus septemdierum
KEGG pathway ebh00520
Organism: Endosymbiont of Bathymodiolus septemdierum (Prokaryotes > Bacteria > other Gammaproteobacteria > unclassified Gammaproteobacteria)
The steps and any description are KEGG's general ones. This genome's genes are matched to them by orthology.
Class: Metabolism > Glycan biosynthesis and metabolism

UDP-MurNAc biosynthesis, Fru-6P => UDP-MurNAc (module M00995, complete in this genome):
Step 1: D-Fructose 6-phosphate => D-Glucosamine 6-phosphate. L-Glutamine + D-Fructose 6-phosphate <=> L-Glutamate + D-Glucosamine 6-phosphate (R00768, EC 2.6.1.16). Catalysed by glutamine---fructose-6-phosphate transaminase (isomerizing): glmS (BSEPE_1279).
Step 2: D-Glucosamine 6-phosphate <=> alpha-D-Glucosamine 1-phosphate. alpha-D-Glucosamine 1-phosphate <=> D-Glucosamine 6-phosphate (R02060, EC 5.4.2.10). Catalysed by phosphoglucosamine mutase: glmM (BSEPE_1314).
Step 3: alpha-D-Glucosamine 1-phosphate => N-Acetyl-alpha-D-glucosamine 1-phosphate. Acetyl-CoA + alpha-D-Glucosamine 1-phosphate <=> CoA + N-Acetyl-alpha-D-glucosamine 1-phosphate (R05332, EC 2.3.1.157). Catalysed by bifunctional UDP-N-acetylglucosamine pyrophosphorylase / glucosamine-1-phosphate N-acetyltransferase: glmU (BSEPE_1507).
Step 4: N-Acetyl-alpha-D-glucosamine 1-phosphate => UDP-N-acetyl-alpha-D-glucosamine. UTP + N-Acetyl-alpha-D-glucosamine 1-phosphate <=> Diphosphate + UDP-N-acetyl-alpha-D-glucosamine (R00416, EC 2.7.7.23). Catalysed by bifunctional UDP-N-acetylglucosamine pyrophosphorylase / glucosamine-1-phosphate N-acetyltransferase: glmU.
Step 5: UDP-N-acetyl-alpha-D-glucosamine => UDP-N-acetyl-3-(1-carboxyvinyl)-D-glucosamine. Phosphoenolpyruvate + UDP-N-acetyl-alpha-D-glucosamine <=> UDP-N-acetyl-3-(1-carboxyvinyl)-D-glucosamine + Orthophosphate (R00660, EC 2.5.1.7). Catalysed by UDP-N-acetylglucosamine 1-carboxyvinyltransferase: murA (BSEPE_0809).
Step 6: UDP-N-acetyl-3-(1-carboxyvinyl)-D-glucosamine => UDP-N-acetylmuramate. UDP-N-acetylmuramate + NAD+ <=> UDP-N-acetyl-3-(1-carboxyvinyl)-D-glucosamine + NADH + H+ (R03191, EC 1.3.1.98). Catalysed by UDP-N-acetylmuramate dehydrogenase: murB (BSEPE_1112). Alternatively: UDP-N-acetylmuramate + NADP+ <=> UDP-N-acetyl-3-(1-carboxyvinyl)-D-glucosamine + NADPH + H+ (R03192, EC 1.3.1.98). Catalysed by UDP-N-acetylmuramate dehydrogenase: murB.

UDP-MurNAc biosynthesis, anhMurNAc => UDP-MurNAc (module M00996, complete in this genome):
Step 1: 1,6-Anhydro-N-acetyl-beta-muramate => N-Acetylmuramic acid 6-phosphate. ATP + 1,6-Anhydro-N-acetyl-beta-muramate + H2O <=> ADP + N-Acetylmuramic acid 6-phosphate (R12755, EC 2.7.1.170). Catalysed by anhydro-N-acetylmuramic acid kinase: anmK (BSEPE_0018).
Step 2: N-Acetylmuramic acid 6-phosphate => N-Acetylmuramate. N-Acetylmuramic acid 6-phosphate + H2O <=> N-Acetylmuramate + Orthophosphate (R11785, EC 3.1.3.105). Catalysed by N-acetyl-D-muramate 6-phosphate phosphatase: BSEPE_0969.
Step 3: N-Acetylmuramate => N-Acetylmuramic acid alpha-1-phosphate. N-Acetylmuramate + ATP <=> N-Acetylmuramic acid alpha-1-phosphate + ADP (R11024, EC 2.7.1.221). Catalysed by N-acetylmuramate 1-kinase: BSEPE_0540.
Step 4: N-Acetylmuramic acid alpha-1-phosphate => UDP-N-acetylmuramate. N-Acetylmuramic acid alpha-1-phosphate + UTP <=> UDP-N-acetylmuramate + Diphosphate (R11025, EC 2.7.7.99). Catalysed by N-acetyl-alpha-D-muramate 1-phosphate uridylyltransferase: BSEPE_0539.

GDP-Man biosynthesis, Fru-6P => GDP-Man (module M01000, complete in this genome):
Step 1: D-Fructose 6-phosphate <=> D-Mannose 6-phosphate. D-Mannose 6-phosphate <=> D-Fructose 6-phosphate (R00772, EC 5.3.1.8). Catalysed by mannose-1-phosphate guanylyltransferase / mannose-6-phosphate isomerase: manC (BSEPE_0687).
Step 2: D-Mannose 6-phosphate <=> D-Mannose 1-phosphate (R01818, EC 5.4.2.8). Catalysed by phosphomannomutase / phosphoglucomutase: pmm- (BSEPE_0826).
Step 3: D-Mannose 1-phosphate <=> GDP-mannose. GTP + D-Mannose 1-phosphate <=> Diphosphate + GDP-mannose (R00885, EC 2.7.7.13). Catalysed by mannose-1-phosphate guanylyltransferase / mannose-6-phosphate isomerase: manC.

UDP-Glc biosynthesis, Glc => UDP-Glc (module M00549, partly present):
Step 1: alpha-D-Glucose => alpha-D-Glucose 6-phosphate. Reaction R01786 or R02189. No gene is listed for this step.
Step 2: alpha-D-Glucose 6-phosphate <=> D-Glucose 1-phosphate. D-Glucose 1-phosphate <=> alpha-D-Glucose 6-phosphate (R00959, EC 5.4.2.2). Catalysed by phosphomannomutase / phosphoglucomutase: pmm-.
Step 3: D-Glucose 1-phosphate <=> UDP-glucose. UTP + D-Glucose 1-phosphate <=> Diphosphate + UDP-glucose (R00289, EC 2.7.7.9). Catalysed by UTP--glucose-1-phosphate uridylyltransferase: galU (BSEPE_1282).

Further reactions:
* UDP-glucose <=> UDP-alpha-D-galactose (R00291, EC 5.1.3.2). Catalysed by UDP-glucose 4-epimerase: galE (BSEPE_0706).
* Chitin => N-Acetyl-D-glucosamine. Chitin + H2O <=> N-Acetyl-D-glucosamine + Chitin (R01206, EC 3.2.1.14). Catalysed by chitinase: BSEPE_0305.
* N-Acetyl-D-glucosamine => N-Acetyl-alpha-D-glucosamine 1-phosphate. N-Acetyl-D-glucosamine + ATP <=> N-Acetyl-alpha-D-glucosamine 1-phosphate + ADP (R08968, EC 2.7.1.162, 2.7.1.-). Catalysed by N-acetylmuramate 1-kinase: BSEPE_0540.
* Chitin => Chitobiose. Chitin + H2O <=> Chitobiose + Chitin (R02334, EC 3.2.1.14). Catalysed by chitinase: BSEPE_0305.
* Chitobiose => N-Acetyl-D-glucosamine. Chitobiose + H2O <=> 2 N-Acetyl-D-glucosamine (R00022, EC 3.2.1.52). Catalysed by beta-N-acetylhexosaminidase: nagZ (BSEPE_0584).
* alpha-D-Glucose 6-phosphate <=> beta-D-Fructose 6-phosphate (R02740, EC 5.3.1.9). Catalysed by glucose-6-phosphate isomerase: pgi (BSEPE_1283).
* alpha-D-Glucose 6-phosphate <=> D-Fructose 6-phosphate (R13199, EC 5.3.1.9). Catalysed by glucose-6-phosphate isomerase: pgi.
* D-Glucose 1-phosphate => dTDP-glucose. dTTP + D-Glucose 1-phosphate <=> Diphosphate + dTDP-glucose (R02328, EC 2.7.7.24). Catalysed by glucose-1-phosphate thymidylyltransferase: rfbA (BSEPE_0838).

Modules complete in this genome:
* UDP-GlcNAc biosynthesis, prokaryotes, Fru-6P => UDP-GlcNAc (M00909)
* UDP-MurNAc biosynthesis, Fru-6P => UDP-MurNAc (M00995)
* UDP-MurNAc biosynthesis, anhMurNAc => UDP-MurNAc (M00996)
* GDP-Man biosynthesis, Fru-6P => GDP-Man (M01000)
